De Novo Triacylglycerol Biosynthesis TG(a-25:0/i-13:0/i-19:0) (SMP0107177, PW108218)

Organism: Rattus norvegicus
Category: Metabolic

Summary:
A triglyceride (TG, triacylglycerol, TAG, or triacylglyceride) is an ester derived from glycerol and three fatty acids. Triglycerides are the main constituents of body fat in humans and other animals, as well as vegetable fat. They are also present in the blood to enable the bidirectional transference of adipose fat and blood glucose from the liver, and are a major component of human skin oils (Wikipedia). De novo biosynthesis of triglycerides is also known as the phosphatidic acid pathway, and it is mainly associated with the liver and adipose tissue. All membrane-localized enzymes are coloured dark green in the image. First, dihydroxyacetone phosphate (or glycerone phosphate) from glycolysis is used by the cytosolic enzyme glycerol-3-phosphate dehydrogenase [NAD(+)] to synthesize sn-glycerol 3-phosphate. Second, the mitochondrial outer membrane enzyme glycerol-3-phosphate acyltransferase esterifies an acyl-group to the sn-1 position of sn-glycerol 3-phosphate to form 1-acyl-sn-glycerol 3-phosphate (lysophosphatidic acid or LPA). The next three steps are localized to the endoplasmic reticulum membrane. The enzyme 1-acyl-sn-glycerol-3-phosphate acyltransferase converts LPA into phosphatidic acid (1,2-diacyl-sn-glycerol 3-phosphate) by esterifying an acyl-group to the sn-2 position of the glycerol backbone. Next, magnesium-dependent phosphatidate phosphatase catalyzes the conversion of phosphatidic acid into diacylglycerol. Last, the enzyme diacylglycerol O-acyltransferase synthesizes triacylglycerol from diacylglycerol and a fatty acyl-CoA.

Reactions:
1. NADH + Dihydroxyacetone phosphate + Hydrogen Ion => NAD + Glycerol 3-phosphate; catalyst: Glycerol-3-phosphate dehydrogenase [NAD(+)], cytoplasmic (Gpd1l)
2. Anteisopentacosanoyl-CoA + Glycerol 3-phosphate => Coenzyme A + LPA(a-25:0/0:0); catalyst: Glycerol-3-phosphate acyltransferase 2, mitochondrial (Gpat2)
3. Transport: LPA(a-25:0/0:0) [Mitochondrial Outer Membrane] => LPA(a-25:0/0:0) [Endoplasmic Reticulum Membrane]
4. LPA(a-25:0/0:0) + Isotridecanoyl-CoA => Coenzyme A + PA(a-25:0/i-13:0); catalyst: 1-acylglycerol-3-phosphate O-acyltransferase 1
5. Water + PA(a-25:0/i-13:0) => DG(a-25:0/i-13:0/0:0) + Phosphate; catalyst: Lipin 2
6. DG(a-25:0/i-13:0/0:0) + Isononadecanoyl-CoA => Coenzyme A + TG(a-25:0/i-13:0/i-19:0); catalyst: Diacylglycerol O-acyltransferase (Dgat1)

Linked pathways:
Glycolysis via Dihydroxyacetone phosphate

Proteins:
Glycerol-3-phosphate dehydrogenase [NAD(+)] (Gpd1l, D3ZAP9); Glycerol-3-phosphate acyltransferase 2, mitochondrial (Gpat2, D3ZI76); 1-acylglycerol-3-phosphate O-acyltransferase 1; Lipin 2; Diacylglycerol O-acyltransferase 1 (Dgat1, Q9ERM3)

Metabolites:
Anteisopentacosanoyl-CoA; Coenzyme A; DG(a-25:0/i-13:0/0:0); Dihydroxyacetone phosphate; Glycerol 3-phosphate; Hydrogen Ion; Isononadecanoyl-CoA; Isotridecanoyl-CoA; LPA(a-25:0/0:0); NAD; NADH; PA(a-25:0/i-13:0); Phosphate; TG(a-25:0/i-13:0/i-19:0); Water